# Biosynthesis of amino acids - Crocodylus porosus (Australian saltwater crocodile)
KEGG pathway cpoo01230
Organism: Crocodylus porosus (Australian saltwater crocodile) (Eukaryotes > Animals > Reptiles > Crocodylia)
Projected from a reference pathway through KEGG orthologs, so not all of it need apply to this organism.
Class: Pathway map

This map presents a modular architecture of the biosynthesis pathways of twenty amino acids, which may be viewed as consisting of the core part and its extensions. The core part is the KEGG module for conversion of three-carbon compounds from glyceraldehyde-3P to pyruvate, together with the pathways around serine and glycine. This KEGG module is the most conserved one in the KEGG MODULE database and is found in almost all the completely sequenced genomes. The extensions are the pathways containing the reaction modules RM001, RM033, RM032, and RM002 for biosynthesis of branched-chain amino acids (left) and basic amino acids (bottom), and the pathways for biosynthesis of histidine and aromatic amino acids (top right). It is interesting to note that the so-called essential amino acids that cannot be synthesized in human and other organisms generally appear in these extensions. Furthermore, the bottom extension of basic amino acids appears to be most divergent containing multiple pathways for lysine biosynthesis and multiple gene sets for arginine biosynthesis.

## Urea cycle (module M00029, complete in this genome)
(1) Ammonia => Carbamoyl phosphate. 2 ATP + Ammonia + CO2 + H2O <=> 2 ADP + Orthophosphate + Carbamoyl phosphate (R00149, EC 6.3.4.16). Catalysed by carbamoyl-phosphate synthase (ammonia): CPS1 (109323109).
(2) Carbamoyl phosphate + L-Ornithine => L-Citrulline. Carbamoyl phosphate + L-Ornithine <=> Orthophosphate + L-Citrulline (R01398, EC 2.1.3.3). Catalysed by ornithine carbamoyltransferase: OTC (109305927).
(3) L-Citrulline + L-Aspartate => N-(L-Arginino)succinate. ATP + L-Citrulline + L-Aspartate <=> AMP + Diphosphate + N-(L-Arginino)succinate (R01954, EC 6.3.4.5). Catalysed by argininosuccinate synthase: ASS1 (109313942).
(4) N-(L-Arginino)succinate => L-Arginine + Fumarate. N-(L-Arginino)succinate <=> Fumarate + L-Arginine (R01086, EC 4.3.2.1). Catalysed by argininosuccinate lyase: ASL (109317062).
(5) L-Arginine => L-Ornithine + Urea. L-Arginine + H2O <=> L-Ornithine + Urea (R00551, EC 3.5.3.1). Catalysed by arginase: ARG1 (109312018), ARG2 (109321342).

## Citrate cycle, first carbon oxidation, oxaloacetate => 2-oxoglutarate (module M00010, complete in this genome)
(1) Oxaloacetate + Acetyl-CoA => Citrate. Citrate + CoA <=> Acetyl-CoA + H2O + Oxaloacetate (R00351, EC 2.3.3.1). Catalysed by citrate synthase: CS (109322992).
(2) Citrate => Isocitrate. Citrate <=> cis-Aconitate + H2O (R01325, EC 4.2.1.3). Catalysed by aconitate hydratase: ACO2 (109316732), ACO1 (109323487). Then: Isocitrate <=> cis-Aconitate + H2O (R01900, EC 4.2.1.3). Catalysed by aconitate hydratase: ACO2, ACO1. Alternatively: Citrate <=> Isocitrate (R01324, EC 4.2.1.3). Catalysed by aconitate hydratase: ACO2, ACO1.
(3) Isocitrate => 2-Oxoglutarate. Isocitrate + NADP+ <=> Oxalosuccinate + NADPH + H+ (R01899, EC 1.1.1.42). Catalysed by isocitrate dehydrogenase: IDH1 (109322952). Then: Oxalosuccinate <=> 2-Oxoglutarate + CO2 (R00268, EC 1.1.1.42). Catalysed by isocitrate dehydrogenase: IDH1. Alternatively: Isocitrate + NADP+ <=> 2-Oxoglutarate + CO2 + NADPH + H+ (R00267, EC 1.1.1.42). Catalysed by isocitrate dehydrogenase: IDH1. Alternatively: Isocitrate + NAD+ <=> 2-Oxoglutarate + CO2 + NADH + H+ (R00709, EC 1.1.1.41). Catalysed by isocitrate dehydrogenase (NAD+): IDH3A (109308912), IDH3B (109323065).

## Serine biosynthesis, glycerate-3P => serine (module M00020, complete in this genome)
(1) 3-Phospho-D-glycerate <=> 3-Phosphonooxypyruvate. 3-Phospho-D-glycerate + NAD+ <=> 3-Phosphonooxypyruvate + NADH + H+ (R01513, EC 1.1.1.95). Catalysed by D-3-phosphoglycerate dehydrogenase / 2-oxoglutarate reductase: PHGDH (109307086).
(2) 3-Phosphonooxypyruvate <=> O-Phospho-L-serine. O-Phospho-L-serine + 2-Oxoglutarate <=> 3-Phosphonooxypyruvate + L-Glutamate (R04173, EC 2.6.1.52). Catalysed by phosphoserine aminotransferase: PSAT1 (109323618).
(3) O-Phospho-L-serine => L-Serine. O-Phospho-L-serine + H2O <=> L-Serine + Orthophosphate (R00582, EC 3.1.3.3). Catalysed by phosphoserine phosphatase: PSPH (109317056).

## Cysteine biosynthesis, homocysteine + serine => cysteine (module M00338, complete in this genome)
(1) L-Serine + L-Homocysteine => L-Cystathionine. L-Serine + L-Homocysteine <=> L-Cystathionine + H2O (R01290, EC 4.2.1.22). Catalysed by cystathionine beta-synthase: 109305861, 109305862.
(2) L-Cystathionine => L-Cysteine. L-Cystathionine + H2O <=> L-Cysteine + Ammonia + 2-Oxobutanoate (R01001, EC 4.4.1.1). Catalysed by cystathionine gamma-lyase: CTH (109307589).

## Glycolysis, core module involving three-carbon compounds (module M00002, partly present)
(1) Glycerone phosphate <=> D-Glyceraldehyde 3-phosphate. D-Glyceraldehyde 3-phosphate <=> Glycerone phosphate (R01015, EC 5.3.1.1). Catalysed by triosephosphate isomerase (TIM): TPI1 (109319388).
(2) D-Glyceraldehyde 3-phosphate <=> 3-Phospho-D-glyceroyl phosphate. Reaction R01061 or R01063. No gene is listed for this step.
(3) 3-Phospho-D-glyceroyl phosphate <=> 3-Phospho-D-glycerate. ATP + 3-Phospho-D-glycerate <=> ADP + 3-Phospho-D-glyceroyl phosphate (R01512, EC 2.7.2.3). Catalysed by phosphoglycerate kinase: PGK1 (109313701).
(4) 3-Phospho-D-glycerate <=> 2-Phospho-D-glycerate. 2-Phospho-D-glycerate <=> 3-Phospho-D-glycerate (R01518, EC 5.4.2.11). Catalysed by 2,3-bisphosphoglycerate-dependent phosphoglycerate mutase: PGAM2 (109317309), PGAM1 (109324201).
(5) 2-Phospho-D-glycerate <=> Phosphoenolpyruvate. 2-Phospho-D-glycerate <=> Phosphoenolpyruvate + H2O (R00658, EC 4.2.1.11). Catalysed by enolase 1/2/3: ENO1 (109314446), ENO2 (109319385); enolase 4: ENO4 (109324100).
(6) Phosphoenolpyruvate => Pyruvate. ATP + Pyruvate <=> ADP + Phosphoenolpyruvate (R00200, EC 2.7.1.40). Catalysed by pyruvate kinase: PKM (109308841); pyruvate kinase isozymes R/L: PKLR (109324807).

## Pentose phosphate pathway, non-oxidative phase, fructose-6P => ribose-5P (module M00007, partly present)
(1) D-Fructose 6-phosphate + D-Glyceraldehyde 3-phosphate <=> D-Erythrose 4-phosphate + D-Xylulose 5-phosphate (R01067, EC 2.2.1.1). Catalysed by transketolase: TKT (109311331).
(2) D-Erythrose 4-phosphate + D-Fructose 6-phosphate <=> Sedoheptulose 7-phosphate + D-Glyceraldehyde 3-phosphate. Reaction R08575. No gene is listed for this step.
(3) Sedoheptulose 7-phosphate + D-Glyceraldehyde 3-phosphate <=> D-Ribose 5-phosphate + D-Xylulose 5-phosphate (R01641, EC 2.2.1.1). Catalysed by transketolase: TKT.
(4) D-Xylulose 5-phosphate <=> D-Ribulose 5-phosphate. D-Ribulose 5-phosphate <=> D-Xylulose 5-phosphate (R01529, EC 5.1.3.1). Catalysed by ribulose-phosphate 3-epimerase: RPE (109322611).
(5) D-Ribulose 5-phosphate <=> D-Ribose 5-phosphate. D-Ribose 5-phosphate <=> D-Ribulose 5-phosphate (R01056, EC 5.3.1.6). Catalysed by ribose 5-phosphate isomerase A: RPIA (109322289).

## Further reactions
- 3-Methyl-2-oxobutanoic acid <=> L-Valine. L-Valine + 2-Oxoglutarate <=> 3-Methyl-2-oxobutanoic acid + L-Glutamate (R01214, EC 2.6.1.42). Catalysed by branched-chain amino acid aminotransferase: BCAT1 (109316401), BCAT2 (109320817).
- (S)-3-Methyl-2-oxopentanoic acid <=> L-Isoleucine. L-Isoleucine + 2-Oxoglutarate <=> (S)-3-Methyl-2-oxopentanoic acid + L-Glutamate (R02199, EC 2.6.1.42). Catalysed by branched-chain amino acid aminotransferase: BCAT1, BCAT2.
- L-Homocysteine => L-Methionine. 5-Methyltetrahydrofolate + L-Homocysteine <=> Tetrahydrofolate + L-Methionine (R00946, EC 2.1.1.13). Catalysed by 5-methyltetrahydrofolate--homocysteine methyltransferase: MTR (109319956).
- L-Threonine => 2-Oxobutanoate. L-Threonine <=> 2-Oxobutanoate + Ammonia (R00996, EC 4.3.1.19). Catalysed by threonine dehydratase: 109324371; L-serine/L-threonine ammonia-lyase: SDS (109312952), SDSL (109312954).
- L-Methionine => S-Adenosyl-L-methionine. Orthophosphate + Diphosphate + S-Adenosyl-L-methionine <=> ATP + L-Methionine + H2O (R00177, EC 2.5.1.6). Catalysed by S-adenosylmethionine synthetase: MAT2B (109309966), MAT2A (109317373), 109323469, MAT1A (109324097).
- D-Fructose 6-phosphate <=> D-Fructose 1,6-bisphosphate. ATP + D-Fructose 6-phosphate <=> ADP + D-Fructose 1,6-bisphosphate (R00756, EC 2.7.1.11). Catalysed by 6-phosphofructokinase 1: PFKP (109307117), PFKL (109308666), PFKM (109323417).
- D-Fructose 1,6-bisphosphate <=> D-Glyceraldehyde 3-phosphate. D-Fructose 1,6-bisphosphate <=> Glycerone phosphate + D-Glyceraldehyde 3-phosphate (R01068, EC 4.1.2.13). Catalysed by fructose-bisphosphate aldolase, class I: ALDOC (109316966), ALDOB (109323480).
- (S)-1-Pyrroline-5-carboxylate => L-Proline. L-Proline + NADP+ <=> (S)-1-Pyrroline-5-carboxylate + NADPH + H+ (R01251, EC 1.5.1.2). Catalysed by pyrroline-5-carboxylate reductase: PYCR3 (109318603).
- Phenylpyruvate => L-Phenylalanine. L-Phenylalanine + 2-Oxoglutarate <=> Phenylpyruvate + L-Glutamate (R00694, EC 2.6.1.1). Catalysed by aspartate aminotransferase, cytoplasmic: GOT1 (109323844); aspartate aminotransferase, mitochondrial: GOT2 (109310443).
- 3-(4-Hydroxyphenyl)pyruvate => L-Tyrosine. L-Tyrosine + 2-Oxoglutarate <=> 3-(4-Hydroxyphenyl)pyruvate + L-Glutamate (R00734, EC 2.6.1.1). Catalysed by aspartate aminotransferase, cytoplasmic: GOT1; aspartate aminotransferase, mitochondrial: GOT2.
- D-Ribose 5-phosphate => 5-Phospho-alpha-D-ribose 1-diphosphate. ATP + D-Ribose 5-phosphate <=> AMP + 5-Phospho-alpha-D-ribose 1-diphosphate (R01049, EC 2.7.6.1). Catalysed by ribose-phosphate pyrophosphokinase: PRPS2 (109306067), PRPS1 (109310923).
- L-Aspartate <=> Oxaloacetate. L-Aspartate + 2-Oxoglutarate <=> Oxaloacetate + L-Glutamate (R00355, EC 2.6.1.1). Catalysed by aspartate aminotransferase, cytoplasmic: GOT1; aspartate aminotransferase, mitochondrial: GOT2.
- L-Aspartate => L-Asparagine. ATP + L-Aspartate + L-Glutamine + H2O <=> AMP + Diphosphate + L-Asparagine + L-Glutamate (R00578, EC 6.3.5.4). Catalysed by asparagine synthase (glutamine-hydrolysing): ASNS (109309094).
- L-Glutamate => L-Glutamine. ATP + L-Glutamate + Ammonia <=> ADP + Orthophosphate + L-Glutamine (R00253, EC 6.3.1.2). Catalysed by glutamine synthetase: GLUL (109307189), 109313836.
- Glycine <=> L-Serine. 5,10-Methylenetetrahydrofolate + Glycine + H2O <=> Tetrahydrofolate + L-Serine (R00945, EC 2.1.2.1). Catalysed by glycine hydroxymethyltransferase: SHMT1 (109314659).
- L-Serine => Pyruvate. L-Serine <=> Pyruvate + Ammonia (R00220, EC 4.3.1.17, 4.3.1.19). Catalysed by threonine dehydratase: 109324371; L-serine/L-threonine ammonia-lyase: SDS, SDSL.
- 2-Oxoglutarate <=> L-Glutamate. L-Alanine + 2-Oxoglutarate <=> Pyruvate + L-Glutamate (R00258, EC 2.6.1.2). Catalysed by alanine transaminase: GPT2 (109310556).
- (S)-1-Pyrroline-5-carboxylate => L-Proline. L-Proline + NAD+ <=> (S)-1-Pyrroline-5-carboxylate + NADH + H+ (R01248, EC 1.5.1.2). Catalysed by pyrroline-5-carboxylate reductase: PYCR3.
- L-Phenylalanine => L-Tyrosine. Tetrahydrobiopterin + L-Phenylalanine + Oxygen <=> Dihydrobiopterin + L-Tyrosine + H2O (R01795, EC 1.14.16.1). Catalysed by phenylalanine-4-hydroxylase: PAH (109316560).
- L-Leucine <=> 4-Methyl-2-oxopentanoate. L-Leucine + 2-Oxoglutarate <=> 4-Methyl-2-oxopentanoate + L-Glutamate (R01090, EC 2.6.1.42). Catalysed by branched-chain amino acid aminotransferase: BCAT1, BCAT2.

## Modules complete in this genome
- Serine biosynthesis, glycerate-3P => serine (M00020)
- Urea cycle (M00029)
- Cysteine biosynthesis, homocysteine + serine => cysteine (M00338)
- Citrate cycle, first carbon oxidation, oxaloacetate => 2-oxoglutarate (M00010)
- PRPP biosynthesis, ribose-5P => PRPP (M00005)
- Arginine biosynthesis, ornithine => arginine (M00844)
